One subsystem of 2775506928_genes (wtscott31/megasphaera-mjr8396c-gem), a genome-scale metabolic model of an organism or community that the file does not name: 23 reactions and 10 genes.

reaction | equation | compartment | EC | gene rule | PMID
ATP:acetate phosphotransferase | ATP + Acetate <=> ADP + Acetylphosphate | cytosol | 2.7.2.1 | 2776382146 | -
acetyl-CoA:phosphate acetyltransferase | Phosphate + Acetyl-CoA <=> CoA + Acetylphosphate | cytosol | 2.3.1.8 | 2776381369 or 2776381370 or 2776382760 | -
Ethanol:NAD+ oxidoreductase | NAD + Ethanol <=> H+ + NADH + Acetaldehyde | cytosol | 1.1.1.1 | 2776383206 | -
acetaldehyde:NAD+ oxidoreductase (CoA-acetylating) | NAD + CoA + Acetaldehyde <=> H+ + NADH + Acetyl-CoA | cytosol | 1.2.1.10 | 2776381499 | -
Glycerol:NAD+ oxidoreductase | NAD + Glycerol <=> H+ + NADH + D-Glyceraldehyde | cytosol | 1.1.1.21 | 2776381394 or 2776381395 or 2776382137 or 2776383206 or 2776383433 | -
butanal:NAD+ oxidoreductase (CoA-acylating) | NAD + CoA + Butanal <=> H+ + NADH + Butyryl-CoA | cytosol | 1.2.1.10 | 2776381499 | -
ATP:propanoate phosphotransferase | ATP + Propionate <=> ADP + Propionyl phosphate | cytosol | 2.7.2.15, 2.7.2.1 | 2776382146 | -
Retinol:NAD+ oxidoreductase | NAD + Retinol <=> H+ + NADH + Retinal | cytosol | 1.1.1.1 | 2776383206 | -
(R)-Mevalonate:NAD+ oxidoreductase | NADH + Mevaldate => NAD + Mevalonic acid | cytosol | 1.1.1.1 | 2776383206 | -
Propane-1,3-diol:NAD+ 1-oxidoreductase | H+ + NADH + Propanal <=> NAD + Optal | cytosol | 1.1.1.1 | 2776383206 | -
Phenylethylalcohol:NAD+ oxidoreductase | NAD + 2-phenylethanol <=> H+ + NADH + alpha-Tolualdehyde | cytosol | 1.1.1.1 | 2776383206 | -
4-Hydroxyphenylethanol:NAD+ oxidoreductase | NAD + Tyrosol <=> H+ + NADH + 4-Hydroxyphenylacetaldehyde | cytosol | 1.1.1.1 | 2776383206 | -
rxn03282 | NAD + 5beta-Cholestane-3alpha,7alpha,26-triol <=> H+ + NADH + 3alpha,7alpha-Dihydroxy-5beta-cholestan-26-al | cytosol | 1.1.1.1 | 2776383206 | -
3,4-Dihydroxyphenylethyleneglycol:NAD+ oxidoreductase | NAD + 3,4-Dihydroxyphenylethyleneglycol <=> H+ + NADH + 3,4-Dihydroxymandelaldehyde | cytosol | 1.1.1.1 | 2776383206 | -
3-Methylbutanol:NAD(P) oxidoreductase | NAD + Isoamyl alcohol <=> H+ + NADH + 3-Methylbutanal | cytosol | 1.1.1.1 | 2776383206 | -
1-hydroxymethylnaphthalene:NAD+ oxidoreductase | NAD + 1-Naphthalenemethanol <=> H+ + NADH + 1-Naphthaldehyde | cytosol | 1.1.1.1 | 2776383206 | -
(2-naphthyl)methanol:NAD+ oxidoreductase | NAD + (2-Naphthyl)methanol <=> H+ + NADH + 2-Naphthaldehyde | cytosol | 1.1.1.1 | 2776383206 | -
Trichloroethanol:NAD+ oxidoreductase | H+ + NADH + Chloral hydrate => H2O + NAD + Trichloroethanol | cytosol | 1.1.1.1 | 2776383206 | -
alcophosphamide:NAD+ oxidoreductase | H+ + NADH + Aldophosphamide <=> NAD + Alcophosphamide | cytosol | 1.1.1.1 | 2776383206 | -
2-phenyl-1,3-propanediol monocarbamate:NAD+ oxidoreductase | NAD + 2-Phenyl-1,3-propanediol monocarbamate <=> H+ + NADH + 3-Carbamoyl-2-phenylpropionaldehyde | cytosol | 1.1.1.1 | 2776383206 | -
4-hydroxy-5-phenyltetrahydro-1,3-oxazin-2-one:NAD+ oxidoreductase | NAD + 4-Hydroxy-5-phenyltetrahydro-1,3-oxazin-2-one <=> H+ + NADH + 5-Phenyl-1,3-oxazinane-2,4-dione | cytosol | 1.1.1.1 | 2776383206 | -
trans-3-Chloro-2-propene-1-ol:NAD+ oxidoreductase | NAD + trans-3-Chloro-2-propene-1-ol <=> H+ + NADH + 3-Chloroallyl aldehyde | cytosol | 1.1.1.1 | 2776383206 | -
cis-3-Chloro-2-propene-1-ol:NAD+ oxidoreductase | NAD + cis-3-Chloro-2-propene-1-ol <=> H+ + NADH + cis-3-Chloroallyl aldehyde | cytosol | 1.1.1.1 | 2776383206 | -

Genes: 2776381499, 2776381369, 2776381370, 2776382760, 2776382146, 2776383206, 2776381394, 2776381395, 2776382137, 2776383433

Subsystem: ethanolamine utilization